AGORA 1.03 Klebsiella pneumoniae pneumoniae MGH78578: Oxidative phosphorylation
Organism: Klebsiella pneumoniae pneumoniae MGH78578
3 reactions and 2 genes.

reaction | equation | compartment | EC | gene rule | PMID
Cytochrome Cbb3 oxidase (Ubiquinol) | 4 H+ [cytosol] + 0.5 O2 [cytosol] + Ubiquinol-8 [cytosol] → H2O [cytosol] + 4 H+ [extracellular space] + Ubiquinone-8 [cytosol] | several | - | - | -
Cytochrome oxidase, proton pump (Menaquinol) | 4 H+ [cytosol] + Menaquinol 8 [cytosol] + 0.5 O2 [cytosol] → H2O [cytosol] + 4 H+ [extracellular space] + Menaquinone 8 [cytosol] | several | - | - | -
Inorganic Diphosphatase | H2O + Diphosphate → H+ + 2 phosphate | cytosol | 3.6.1.1 | 272620.3.peg.1864 or 272620.3.peg.4636 | -

Genes: 272620.3.peg.1864, 272620.3.peg.4636